Pathway: Lysine biosynthesis - Listeria monocytogenes 07PF0776 (serotype 4b)
KEGG pathway lmp00300
Organism: Listeria monocytogenes 07PF0776 (serotype 4b) (Prokaryotes > Bacteria > Bacilli > Listeria)
The steps and any description are KEGG's general ones. This genome's genes are matched to them by orthology.
Class: Metabolism > Amino acid metabolism

Lysine biosynthesis, acetyl-DAP pathway, aspartate => lysine (module M00525, complete in this genome)
1. L-Aspartate => 4-Phospho-L-aspartate. ATP + L-Aspartate <=> ADP + 4-Phospho-L-aspartate (R00480, EC 2.7.2.4). Catalysed by aspartate kinase: MUO_06370, MUO_07405, MUO_11855.
2. 4-Phospho-L-aspartate => L-Aspartate 4-semialdehyde. L-Aspartate 4-semialdehyde + Orthophosphate + NADP+ <=> 4-Phospho-L-aspartate + NADPH + H+ (R02291, EC 1.2.1.11). Catalysed by aspartate-semialdehyde dehydrogenase: MUO_07410.
3. L-Aspartate 4-semialdehyde => (2S,4S)-4-Hydroxy-2,3,4,5-tetrahydrodipicolinate. L-Aspartate 4-semialdehyde + Pyruvate <=> (2S,4S)-4-Hydroxy-2,3,4,5-tetrahydrodipicolinate + H2O (R10147, EC 4.3.3.7). Catalysed by 4-hydroxy-tetrahydrodipicolinate synthase: MUO_07400.
4. (2S,4S)-4-Hydroxy-2,3,4,5-tetrahydrodipicolinate => 2,3,4,5-Tetrahydrodipicolinate. 2,3,4,5-Tetrahydrodipicolinate + NAD+ + H2O <=> (2S,4S)-4-Hydroxy-2,3,4,5-tetrahydrodipicolinate + NADH + H+ (R04198, EC 1.17.1.8). Catalysed by 4-hydroxy-tetrahydrodipicolinate reductase: MUO_09785. Alternatively: 2,3,4,5-Tetrahydrodipicolinate + NADP+ + H2O <=> (2S,4S)-4-Hydroxy-2,3,4,5-tetrahydrodipicolinate + NADPH + H+ (R04199, EC 1.17.1.8). Catalysed by 4-hydroxy-tetrahydrodipicolinate reductase: MUO_09785.
5. 2,3,4,5-Tetrahydrodipicolinate => N-Acetyl-L-2-amino-6-oxopimelate. 2,3,4,5-Tetrahydrodipicolinate + Acetyl-CoA + H2O <=> N-Acetyl-L-2-amino-6-oxopimelate + CoA (R04364, EC 2.3.1.89). Catalysed by tetrahydrodipicolinate N-acetyltransferase: MUO_05330.
6. N-Acetyl-L-2-amino-6-oxopimelate => N6-Acetyl-LL-2,6-diaminoheptanedioate. N6-Acetyl-LL-2,6-diaminoheptanedioate + 2-Oxoglutarate <=> N-Acetyl-L-2-amino-6-oxopimelate + L-Glutamate (R04467, EC 2.6.1.-). Catalysed by aminotransferase: MUO_05305.
7. N6-Acetyl-LL-2,6-diaminoheptanedioate <=> LL-2,6-Diaminoheptanedioate. N6-Acetyl-LL-2,6-diaminoheptanedioate + H2O <=> Acetate + LL-2,6-Diaminoheptanedioate (R02733, EC 3.5.1.47). Catalysed by N-acetyldiaminopimelate deacetylase: MUO_05335.
8. LL-2,6-Diaminoheptanedioate <=> meso-2,6-Diaminoheptanedioate (R02735, EC 5.1.1.7). Catalysed by diaminopimelate epimerase: dapF (MUO_10320).
9. meso-2,6-Diaminoheptanedioate => L-Lysine. meso-2,6-Diaminoheptanedioate <=> L-Lysine + CO2 (R00451, EC 4.1.1.20). Catalysed by diaminopimelate decarboxylase: MUO_10015.

Lysine biosynthesis, succinyl-DAP pathway, aspartate => lysine (module M00016, partly present)
1. L-Aspartate => 4-Phospho-L-aspartate. Reaction R00480 (MUO_06370, MUO_07405, MUO_11855), as in step 1 of module M00525.
2. 4-Phospho-L-aspartate => L-Aspartate 4-semialdehyde. Reaction R02291 (MUO_07410), as in step 2 of module M00525.
3. L-Aspartate 4-semialdehyde => (2S,4S)-4-Hydroxy-2,3,4,5-tetrahydrodipicolinate. Reaction R10147 (MUO_07400), as in step 3 of module M00525.
4. (2S,4S)-4-Hydroxy-2,3,4,5-tetrahydrodipicolinate => 2,3,4,5-Tetrahydrodipicolinate. Reaction R04198 (MUO_09785), as in step 4 of module M00525. Alternatively: Reaction R04199 (MUO_09785), as in step 4 of module M00525.
5. 2,3,4,5-Tetrahydrodipicolinate => N-Succinyl-2-L-amino-6-oxoheptanedioate. Reaction R04365. No gene is listed for this step.
6. N-Succinyl-2-L-amino-6-oxoheptanedioate <=> N-Succinyl-LL-2,6-diaminoheptanedioate. N-Succinyl-LL-2,6-diaminoheptanedioate + 2-Oxoglutarate <=> N-Succinyl-2-L-amino-6-oxoheptanedioate + L-Glutamate (R04475, EC 2.6.1.17). Catalysed by acetylornithine/N-succinyldiaminopimelate aminotransferase: argD (MUO_08170).
7. N-Succinyl-LL-2,6-diaminoheptanedioate => LL-2,6-Diaminoheptanedioate. N-Succinyl-LL-2,6-diaminoheptanedioate + H2O <=> Succinate + LL-2,6-Diaminoheptanedioate (R02734, EC 3.5.1.18). Catalysed by succinyl-diaminopimelate desuccinylase: MUO_01510, MUO_08325.
8. LL-2,6-Diaminoheptanedioate <=> meso-2,6-Diaminoheptanedioate. Reaction R02735 (dapF), as in step 8 of module M00525.
9. meso-2,6-Diaminoheptanedioate => L-Lysine. Reaction R00451 (MUO_10015), as in step 9 of module M00525.

Further reactions
  meso-2,6-Diaminoheptanedioate => UDP-N-acetylmuramoyl-L-alanyl-gamma-D-glutamyl-meso-2,6-diaminopimelate. ATP + UDP-N-acetylmuramoyl-L-alanyl-D-glutamate + meso-2,6-Diaminoheptanedioate <=> ADP + Orthophosphate + UDP-N-acetylmuramoyl-L-alanyl-gamma-D-glutamyl-meso-2,6-diaminopimelate (R02788, EC 6.3.2.13). Catalysed by UDP-N-acetylmuramoyl-L-alanyl-D-glutamate--2,6-diaminopimelate ligase: murE (MUO_10460).
  UDP-N-acetylmuramoyl-L-alanyl-gamma-D-glutamyl-meso-2,6-diaminopimelate => UDP-N-acetylmuramoyl-L-alanyl-D-glutamyl-6-carboxy-L-lysyl-D-alanyl-D-alanine. ATP + UDP-N-acetylmuramoyl-L-alanyl-gamma-D-glutamyl-meso-2,6-diaminopimelate + D-Alanyl-D-alanine <=> ADP + Orthophosphate + UDP-N-acetylmuramoyl-L-alanyl-D-glutamyl-6-carboxy-L-lysyl-D-alanyl-D-alanine (R04617, EC 6.3.2.10). Catalysed by UDP-N-acetylmuramoyl-tripeptide--D-alanyl-D-alanine ligase: MUO_04540.
  L-Homoserine <=> L-Aspartate 4-semialdehyde. L-Homoserine + NAD+ <=> L-Aspartate 4-semialdehyde + NADH + H+ (R01773, EC 1.1.1.3). Catalysed by homoserine dehydrogenase: MUO_12720.
  L-Homoserine <=> L-Aspartate 4-semialdehyde. L-Homoserine + NADP+ <=> L-Aspartate 4-semialdehyde + NADPH + H+ (R01775, EC 1.1.1.3). Catalysed by homoserine dehydrogenase: MUO_12720.

Modules complete in this genome
  Lysine biosynthesis, acetyl-DAP pathway, aspartate => lysine (M00525)
